AGORA2 Escherichia coli 9 1649: Primary amine metabolism
Organism: Escherichia coli 9 1649
4 reactions and 7 genes.

reaction | equation | compartment | EC | gene rule | PMID
MOGMAH: N-Methyl-2-oxoglutaramate methylamidohydrolase | H2O + N-Methyl-2-oxoglutaramate ⇌ 2-Oxoglutarate + methylammonium | cytosol | - | EC91649_RS01130 or WP_001350194.1 or WP_001297937.1 | -
OPMNHL: Octopamine hydro-lyase (deaminating) | p-Hydroxyphenylethanolamine ⇌ (4-hydroxyphenyl)acetaldehyde + Ammonium | cytosol | - | EC91649_RS18725 or WP_001313999.1 | -
FTMAORi: NADH:trimethylamine-N-oxide oxidoreductase, irreversible | FAD + H2O + trimethylamine → FADH2 + H+ + Trimethylamine N-oxide | cytosol | - | EC91649_RS16320 or EC91649_RS06085 | -
NTMAORi: NADH:trimethylamine-N-oxide oxidorductase, irreversible | 2 H+ + NADH + Trimethylamine N-oxide → H2O + NAD+ + trimethylamine | cytosol | - | EC91649_RS06085 or EC91649_RS16320 | -

Genes: EC91649_RS16320, EC91649_RS06085, EC91649_RS01130, WP_001350194.1, WP_001297937.1, EC91649_RS18725, WP_001313999.1